Pathway: Other types of O-glycan biosynthesis - Corynebacterium pseudotuberculosis FRC41
KEGG pathway cpu00514
Organism: Corynebacterium pseudotuberculosis FRC41 (Prokaryotes > Bacteria > Actinomycetota > Corynebacterium)
Projected from a reference pathway through KEGG orthologs, so not all of it need apply to this organism.
Class: Metabolism > Glycan biosynthesis and metabolism

O-linked glycosylation is the attachment of monosaccharides to the hydroxyl groups of amino acids, mostly serine and threonine, and is found in eukaryotes, archaea and bacteria. O-glycans exhibit diverse types of modifications where the innermost monosaccharide is N-acetylgalactosamine (map00512), mannose in mammals (map00515), and others (this map) including N-acetylglucosamine, fucose, glucose, galactose, mannose in yeast and arabinose in plants.

Reactions
  Dolichyl phosphate D-mannose + [Protein]-L-serine <=> Dolichyl phosphate + G13027 (R07620, EC 2.4.1.109). Catalysed by dolichyl-phosphate-mannose-protein mannosyltransferase: CPFRC_03390.
